One subsystem of AGORA2 Lactobacillus oris F0423, a genome-scale metabolic model of Lactobacillus oris F0423, version 2.01: 29 reactions and 44 genes.
Reactions are grouped by the subsystem they have in other AGORA2 strains.

- H2O + Salicin 6-phosphate => 2-(Hydroxymethyl)phenol + D-Glucose 6-phosphate in the cytoplasm. 6-phospho-beta-glucosidase (EC 3.2.1.86), encoded by g.28499.CDS.1696 or g.28499.CDS.1106. MetaNetX MNXR68225.
- D-Glucose 6-phosphate <=> beta-D-glucose 6-phosphate in the cytoplasm. alpha-D-Glucose 6-phosphate ketol-isomerase (EC 5.3.1.9), encoded by g.28499.CDS.1887 or g.28499.CDS.1100. MetaNetX MNXR69084.
- beta-D-glucose 6-phosphate <=> D-Fructose 6-phosphate in the cytoplasm. beta-D-Glucose 6-phosphate ketol-isomerase (EC 5.3.1.9), encoded by g.28499.CDS.1887 or g.28499.CDS.1100. MetaNetX MNXR82946.
- ATP + D-Fructose 6-phosphate => ADP + D-Fructose 1,6-bisphosphate + H+ in the cytoplasm. Phosphofructokinase (EC 2.7.1.11), no gene assigned. MetaNetX MNXR102507.
- D-Glucose 6-phosphate <=> D-Fructose 6-phosphate in the cytoplasm. Glucose-6-Phosphate Isomerase (EC 5.3.1.9), encoded by 944562.4.1185_27.peg or 944562.4.1775_27.peg. MetaNetX MNXR102535.
- beta D-Glucose 1-phosphate <=> beta-D-glucose 6-phosphate in the cytoplasm. phosphoglucomutase (EC 5.4.2.2), encoded by g.28499.CDS.1298 or g.28499.CDS.1298. MetaNetX MNXR6562.
- D-Glucose 1-phosphate <=> D-Glucose 6-phosphate in the cytoplasm. Phosphoglucomutase (EC 5.4.2.2, 5.4.2.5, 5.4.2.8), encoded by g.28499.CDS.1298. KEGG R08639; MetaNetX MNXR102548.
- H2O + Salicin 6-phosphate => 2-(Hydroxymethyl)phenol + beta-D-glucose 6-phosphate in the cytoplasm. Salicin 6 phosphate glucohydrolase (EC 3.2.1.86), encoded by g.28499.CDS.1696 or g.28499.CDS.1106 or g.28499.CDS.1106 or g.28499.CDS.1696. MetaNetX MNXR54928.
- Arbutin 6-phosphate + H2O => D-Glucose 6-phosphate + Hydroquinone in the cytoplasm. Arbutin 6-phosphate glucohydrolase (EC 3.2.1.86), encoded by g.28499.CDS.1696 or g.28499.CDS.1106. MetaNetX MNXR80352.
- Arbutin 6-phosphate + H2O => beta-D-glucose 6-phosphate + Hydroquinone in the cytoplasm. Arbutin 6-phosphate glucohydrolase (EC 3.2.1.86), encoded by g.28499.CDS.1106 or g.28499.CDS.1696 or g.28499.CDS.1106 or g.28499.CDS.1696. MetaNetX MNXR79708.
- Ethanol + NAD+ <=> Acetaldehyde + H+ + NADH in the cytoplasm. alcohol dehydrogenase (ethanol) (EC 1.1.1.1, 1.1.1.71), encoded by g.28499.CDS.1555 or g.28499.CDS.894 or g.28499.CDS.333 or g.28499.CDS.1981 or g.28499.CDS.13 or g.28499.CDS.1745 or g.28499.CDS.1566 or g.28499.CDS.894 or g.28499.CDS.1555 or g.28499.CDS.333 or g.28499.CDS.1981 or g.28499.CDS.13 or g.28499.CDS.1745 or g.28499.CDS.1566. Rhea 25293; KEGG R00754; MetaNetX MNXR95725.
- 6-Phospho-beta-D-glucosyl-(1,4)-D-glucose + H2O => D-Glucose 6-phosphate + D-glucose in the cytoplasm. 6-phospho-beta-glucosidase (EC 3.2.1.86), encoded by g.28499.CDS.1106 or g.28499.CDS.1696 or g.28499.CDS.1696 or g.28499.CDS.1106. MetaNetX MNXR93692.
- beta D-glucose <=> D-glucose in the cytoplasm. aldose 1-epimerase (glucose), reversible (EC 5.1.3.3), encoded by g.28499.CDS.707 or g.28499.CDS.979. MetaNetX MNXR93728.
- ATP + D-glucose => ADP + D-Glucose 6-phosphate + H+ in the cytoplasm. Hexokinase (D-Glucose:ATP) (EC 2.7.1.1, 2.7.1.2), encoded by 944562.4.peg.1433. Rhea 17828; KEGG R00299; MetaNetX MNXR100612.
- D-Glycerate 2-phosphate <=> H2O + Phosphoenolpyruvate in the cytoplasm. Enolase (EC 4.2.1.11), encoded by 944562.4.1808_3.peg. Rhea 10167; KEGG R00658; MetaNetX MNXR97932.
- ADP + H+ + Phosphoenolpyruvate => ATP + Pyruvate in the cytoplasm. Pyruvate Kinase (EC 2.7.1.40), encoded by 944562.4.731_36.peg. Rhea 18160; KEGG R00200; MetaNetX MNXR103371.
- L-lactate + NAD+ <=> H+ + NADH + Pyruvate in the cytoplasm. L-Lactate Dehydrogenase (EC 1.1.1.27), encoded by g.28499.CDS.415 or g.28499.CDS.1413 or g.28499.CDS.1020 or g.28499.CDS.1737 or g.28499.CDS.822 or g.28499.CDS.1673 or g.28499.CDS.193 or g.28499.CDS.1673 or g.28499.CDS.193 or g.28499.CDS.822 or g.28499.CDS.1737 or g.28499.CDS.1413 or g.28499.CDS.1020 or g.28499.CDS.415. Rhea 23447; KEGG R00703; MetaNetX MNXR101040.
- ATP + D-Fructose 1-phosphate => ADP + D-Fructose 1,6-bisphosphate + H+ in the cytoplasm. fructose-1-phosphate kinase (EC 2.7.1.56), encoded by g.28499.CDS.1670. MetaNetX MNXR2301.
- ATP + beta D-glucose => ADP + beta-D-glucose 6-phosphate + H+ in the cytoplasm. ATPD-glucose 6-phosphotransferase (EC 2.7.1.1), encoded by g.28499.CDS.1880. MetaNetX MNXR5673.
- S-Acetyldihydrolipoamide + CoA <=> Acetyl-CoA + dihydrolipoamide in the cytoplasm. pyruvate dehydrogenase (dihydrolipoamide) reversible (EC 2.3.1.12), encoded by g.28499.CDS.866. MetaNetX MNXR55828.
- dihydrolipoamide + NAD+ => H+ + lipoamide + NADH in the cytoplasm. pyruvate dehydrogenase (dihydrolipoamide dehydrogenase) (EC 1.8.1.4), encoded by g.28499.CDS.532 or g.28499.CDS.1238 or g.28499.CDS.1025. MetaNetX MNXR55548.
- ATP + D-Tagatose 6-phosphate => ADP + H+ + D-Tagatose 1,6-biphosphate in the cytoplasm. Phosphofructokinase (EC 2.7.1.11), encoded by g.28499.CDS.620 or g.28499.CDS.2018 or g.28499.CDS.1670. MetaNetX MNXR4173.
- D-Glycerate 2-phosphate <=> 3-Phospho-D-glycerate in the cytoplasm. Phosphoglycerate Mutase (EC 5.4.2.1, 5.4.2.11, 5.4.2.12), encoded by 944562.4.1903_33.peg or 944562.4.349_33.peg. Rhea 15904; KEGG R01518; MetaNetX MNXR102547.
- 3-Phospho-D-glycerate + ATP <=> 3-Phospho-D-glyceroyl phosphate + ADP in the cytoplasm. Phosphoglycerate Kinase (EC 2.7.2.3), encoded by 944562.4.1810_30.peg. Rhea 14804; KEGG R01512; MetaNetX MNXR102538.
- 3-Phospho-D-glyceroyl phosphate + H2O => 3-Phospho-D-glycerate + H+ + phosphate in the cytoplasm. Acylphosphatase (EC 3.6.1.7), encoded by g.28499.CDS.1692. KEGG R01515; MetaNetX MNXR95410.
- 3-Phospho-D-glyceroyl phosphate <=> 2,3-bisphosphonato-D-glycerate(5-) + H+ in the cytoplasm. Diphosphoglyceromutase (EC 5.4.2.4), encoded by g.28499.CDS.1867. MetaNetX MNXR97765.
- Glyceraldehyde 3-phosphate + NAD+ + phosphate <=> 3-Phospho-D-glyceroyl phosphate + H+ + NADH in the cytoplasm. Glyceraldehyde-3-Phosphate Dehydrogenase (EC 1.2.1.12, 1.2.1.59), encoded by 944562.4.1811_11.peg. Rhea 10303; KEGG R01061; MetaNetX MNXR100040.
- Glyceraldehyde 3-phosphate + NADP+ + phosphate <=> 3-Phospho-D-glyceroyl phosphate + H+ + NADPH in the cytoplasm. D-Glyceraldehyde-3-phosphate:NADP+ oxidoreductase(phosphorylating) (EC 1.2.1.13, 1.2.1.59), encoded by 944562.4.7_12.peg. MetaNetX MNXR50925.
- Dihydroxyacetone phosphate <=> Glyceraldehyde 3-phosphate in the cytoplasm. Triose-Phosphate Isomerase (EC 5.3.1.1), encoded by 944562.4.14_45.peg or 944562.4.1809_45.peg or 944562.4.477_45.peg. KEGG R01015; MetaNetX MNXR104918.

Genes: g.28499.CDS.1696, g.28499.CDS.1106, g.28499.CDS.1692, g.28499.CDS.1555, g.28499.CDS.894, g.28499.CDS.333, g.28499.CDS.1981, g.28499.CDS.13, g.28499.CDS.1745, g.28499.CDS.1566, g.28499.CDS.1867, 944562.4.1808_3.peg, g.28499.CDS.1670, g.28499.CDS.1887, g.28499.CDS.1100, g.28499.CDS.707, g.28499.CDS.979, 944562.4.1811_11.peg, 944562.4.7_12.peg, 944562.4.peg.1433, g.28499.CDS.1880, g.28499.CDS.415, g.28499.CDS.1413, g.28499.CDS.1020, g.28499.CDS.1737, g.28499.CDS.822, g.28499.CDS.1673, g.28499.CDS.193, g.28499.CDS.866, g.28499.CDS.532, g.28499.CDS.1238, g.28499.CDS.1025, g.28499.CDS.620, g.28499.CDS.2018, 944562.4.1185_27.peg, 944562.4.1775_27.peg, 944562.4.1810_30.peg, 944562.4.1903_33.peg, 944562.4.349_33.peg, g.28499.CDS.1298, 944562.4.731_36.peg, 944562.4.14_45.peg, 944562.4.1809_45.peg, 944562.4.477_45.peg

Subsystem: Glycolysis/gluconeogenesis